Organism: Homo sapiens

## Associated metabolites
PC(TXB2/22:5(4Z,7Z,10Z,13Z,16Z)); PC(TXB2/22:5(7Z,10Z,13Z,16Z,19Z)); PC(TXB2/22:6(4Z,7Z,10Z,13Z,16Z,19Z)); PC(TXB2/24:0); PC(TXB2/24:1(15Z)); PC(TXB2/2:0); PC(TXB2/DiMe(11,3)); PC(TXB2/DiMe(11,5)); PC(TXB2/DiMe(13,5)); PC(TXB2/DiMe(9,3)); PC(TXB2/DiMe(9,5)); PC(TXB2/P-16:0); PC(TXB2/P-18:0); PC(TXB2/P-18:1(11Z)); PC(TXB2/P-18:1(9Z)); PA(10:0/13:0); PA(10:0/17:0); PA(10:0/18:1(12Z)-2OH(9,10)); PA(10:0/18:1(12Z)-O(9S,10R)); PA(10:0/18:1(9Z)-O(12,13)); PA(10:0/18:2(10E,12Z)+=O(9)); PA(10:0/18:2(9Z,11E)+=O(13)); PA(10:0/18:3(10,12,15)-OH(9)); PA(10:0/18:3(9,11,15)-OH(13)); PA(10:0/19:0); PA(10:0/20:3(5Z,11Z,14Z)-O(8,9)); PA(10:0/20:3(5Z,8Z,11Z)-O(14R,15S)); PA(10:0/20:3(5Z,8Z,14Z)-O(11S,12R)); PA(10:0/20:3(6,8,11)-OH(5)); PA(10:0/20:3(8Z,11Z,14Z)-2OH(5,6)); PA(10:0/20:3(8Z,11Z,14Z)-O(5,6)); PA(10:0/20:4(5E,8Z,12Z,14Z)-OH(11R)); PA(10:0/20:4(5Z,7E,11Z,14Z)-OH(9)); PA(10:0/20:4(5Z,8Z,10E,14Z)-OH(12S)); PA(10:0/20:4(5Z,8Z,11Z,13E)+=O(15)); PA(10:0/20:4(5Z,8Z,11Z,13E)-OH(15S)); PA(10:0/20:4(5Z,8Z,11Z,14Z)-OH(16R)); PA(10:0/20:4(5Z,8Z,11Z,14Z)-OH(17)); PA(10:0/20:4(5Z,8Z,11Z,14Z)-OH(18R)); PA(10:0/20:4(5Z,8Z,11Z,14Z)-OH(19S)); PA(10:0/20:4(5Z,8Z,11Z,14Z)-OH(20)); PA(10:0/20:4(6E,8Z,11Z,13E)-2OH(5S,15S)); PA(10:0/20:4(6E,8Z,11Z,14Z)+=O(5)); PA(10:0/20:4(6E,8Z,11Z,14Z)-OH(5S)); PA(10:0/20:4(6Z,8E,10E,14Z)-2OH(5S,12R)); PA(10:0/20:4(7E,9E,11Z,13E)-3OH(5S,6R,15S)); PA(10:0/20:4(8Z,11Z,14Z,17Z)-2OH(5S,6R)); PA(10:0/20:5(5Z,8Z,10E,14Z,17Z)-OH(12)); PA(10:0/20:5(5Z,8Z,11Z,14Z,16E)-OH(18)); PA(10:0/20:5(5Z,8Z,11Z,14Z,16E)-OH(18R)); PA(10:0/20:5(6E,8Z,11Z,14Z,17Z)-OH(5)); PA(10:0/20:5(7Z,9Z,11E,13E,17Z)-3OH(5,6,15)); PA(10:0/21:0); PA(10:0/22:0); PA(10:0/22:5(4Z,7Z,10Z,13Z,19Z)-O(16,17)); PA(10:0/22:6(4Z,7Z,10Z,12E,16Z,19Z)-OH(14)); PA(10:0/22:6(4Z,7Z,10Z,13E,15E,19Z)-OH(17)); PA(10:0/22:6(4Z,7Z,11E,13Z,15E,19Z)-2OH(10S,17)); PA(10:0/22:6(4Z,8Z,10Z,13Z,16Z,19Z)-OH(7)); PA(10:0/22:6(5Z,7Z,10Z,13Z,16Z,19Z)-OH(4)); PA(10:0/22:6(5Z,8E,10Z,13Z,15E,19Z)-2OH(7S, 17S)); PA(10:0/5-iso PGF2VI); PA(10:0/6 keto-PGF1alpha); PA(10:0/8:0); PA(10:0/a-13:0); PA(10:0/a-15:0); PA(10:0/a-17:0); PA(10:0/a-21:0); PA(10:0/a-25:0); PA(10:0/i-12:0); PA(10:0/i-13:0); PA(10:0/i-14:0); PA(10:0/i-15:0); PA(10:0/i-16:0); PA(10:0/i-17:0); PA(10:0/i-18:0); PA(10:0/i-19:0); PA(10:0/i-20:0); PA(10:0/i-21:0); PA(10:0/i-22:0); PA(10:0/i-24:0); PA(10:0/LTE4); PA(10:0/PGD1); PA(10:0/PGD2); PA(10:0/PGE1); PA(10:0/PGE2); PA(10:0/PGF1alpha); PA(10:0/PGF2alpha); PA(10:0/PGJ2); PA(10:0/TXB2); PA(12:0/18:1(12Z)-2OH(9,10)); PA(12:0/18:1(12Z)-O(9S,10R)); PA(12:0/18:1(9Z)-O(12,13)); PA(12:0/18:2(10E,12Z)+=O(9)); PA(12:0/18:2(9Z,11E)+=O(13)); PA(12:0/18:3(10,12,15)-OH(9)); PA(12:0/18:3(9,11,15)-OH(13)); PA(12:0/20:3(5Z,8Z,11Z)-O(14R,15S)); PA(12:0/20:3(5Z,8Z,14Z)-O(11S,12R)); PA(12:0/20:3(6,8,11)-OH(5)); PA(12:0/20:3(8Z,11Z,14Z)-2OH(5,6)); PA(12:0/20:3(8Z,11Z,14Z)-O(5,6)); PA(12:0/20:4(5E,8Z,12Z,14Z)-OH(11R)); PA(12:0/20:4(5Z,7E,11Z,14Z)-OH(9)); PA(12:0/20:4(5Z,8Z,10E,14Z)-OH(12S)); PA(12:0/20:4(5Z,8Z,11Z,13E)+=O(15)); PA(12:0/20:4(5Z,8Z,11Z,13E)-OH(15S)); PA(12:0/20:4(5Z,8Z,11Z,14Z)-OH(16R)); PA(12:0/20:4(5Z,8Z,11Z,14Z)-OH(17)); PA(12:0/20:4(5Z,8Z,11Z,14Z)-OH(18R)); PA(12:0/20:4(5Z,8Z,11Z,14Z)-OH(19S)); PA(12:0/20:4(5Z,8Z,11Z,14Z)-OH(20)); PA(12:0/20:4(6E,8Z,11Z,13E)-2OH(5S,15S)); PA(12:0/20:4(6E,8Z,11Z,14Z)+=O(5)); PA(12:0/20:4(6E,8Z,11Z,14Z)-OH(5S)); PA(12:0/20:4(6Z,8E,10E,14Z)-2OH(5S,12R)); PA(12:0/20:4(7E,9E,11Z,13E)-3OH(5S,6R,15S)); PA(12:0/20:4(8Z,11Z,14Z,17Z)-2OH(5S,6R)); PA(12:0/20:5(5Z,8Z,10E,14Z,17Z)-OH(12)); PA(12:0/20:5(5Z,8Z,11Z,14Z,16E)-OH(18)); PA(12:0/20:5(5Z,8Z,11Z,14Z,16E)-OH(18R)); PA(12:0/20:5(6E,8Z,11Z,14Z,17Z)-OH(5)); PA(12:0/20:5(7Z,9Z,11E,13E,17Z)-3OH(5,6,15)); PA(12:0/22:5(4Z,7Z,10Z,13Z,19Z)-O(16,17)); PA(12:0/22:6(4Z,7Z,10Z,12E,16Z,19Z)-OH(14)); PA(12:0/22:6(4Z,7Z,10Z,13E,15E,19Z)-OH(17)); PA(12:0/22:6(4Z,7Z,11E,13Z,15E,19Z)-2OH(10S,17)); PA(12:0/22:6(4Z,8Z,10Z,13Z,16Z,19Z)-OH(7)); PA(12:0/22:6(5Z,7Z,10Z,13Z,16Z,19Z)-OH(4)); PA(12:0/22:6(5Z,8E,10Z,13Z,15E,19Z)-2OH(7S, 17S)); PA(12:0/5-iso PGF2VI); PA(12:0/6 keto-PGF1alpha); PA(12:0/LTE4); PA(12:0/PGD1); PA(12:0/PGD2); PA(12:0/PGE1); PA(12:0/PGE2); PA(12:0/PGF1alpha); PA(12:0/PGF2alpha); PA(12:0/PGJ2); PA(12:0/TXB2); PA(13:0/18:1(12Z)-2OH(9,10)); PA(13:0/18:1(12Z)-O(9S,10R)); PA(13:0/18:1(9Z)-O(12,13)); PA(13:0/18:2(10E,12Z)+=O(9)); PA(13:0/18:2(9Z,11E)+=O(13)); PA(13:0/18:3(10,12,15)-OH(9)); PA(13:0/18:3(9,11,15)-OH(13)); PA(13:0/20:3(5Z,11Z,14Z)-O(8,9)); PA(13:0/20:3(5Z,8Z,11Z)-O(14R,15S)); PA(13:0/20:3(5Z,8Z,14Z)-O(11S,12R)); PA(13:0/20:3(6,8,11)-OH(5)); PA(13:0/20:3(8Z,11Z,14Z)-2OH(5,6)); PA(13:0/20:3(8Z,11Z,14Z)-O(5,6)); PA(13:0/20:4(5E,8Z,12Z,14Z)-OH(11R)); PA(13:0/20:4(5Z,7E,11Z,14Z)-OH(9)); PA(13:0/20:4(5Z,8Z,10E,14Z)-OH(12S)); PA(13:0/20:4(5Z,8Z,11Z,13E)+=O(15)); PA(13:0/20:4(5Z,8Z,11Z,13E)-OH(15S)); PA(13:0/20:4(5Z,8Z,11Z,14Z)-OH(16R)); PA(13:0/20:4(5Z,8Z,11Z,14Z)-OH(17)); PA(13:0/20:4(5Z,8Z,11Z,14Z)-OH(18R)); PA(13:0/20:4(5Z,8Z,11Z,14Z)-OH(19S)); PA(13:0/20:4(5Z,8Z,11Z,14Z)-OH(20)); PA(13:0/20:4(6E,8Z,11Z,13E)-2OH(5S,15S)); PA(13:0/20:4(6E,8Z,11Z,14Z)+=O(5)); PA(13:0/20:4(6E,8Z,11Z,14Z)-OH(5S)); PA(13:0/20:4(6Z,8E,10E,14Z)-2OH(5S,12R)); PA(13:0/20:4(7E,9E,11Z,13E)-3OH(5S,6R,15S)); PA(13:0/20:4(8Z,11Z,14Z,17Z)-2OH(5S,6R)); PA(13:0/20:5(5Z,8Z,10E,14Z,17Z)-OH(12)); PA(13:0/20:5(5Z,8Z,11Z,14Z,16E)-OH(18)); PA(13:0/20:5(5Z,8Z,11Z,14Z,16E)-OH(18R)); PA(13:0/20:5(6E,8Z,11Z,14Z,17Z)-OH(5)); PA(13:0/20:5(7Z,9Z,11E,13E,17Z)-3OH(5,6,15)); PA(13:0/22:5(4Z,7Z,10Z,13Z,19Z)-O(16,17)); PA(13:0/22:6(4Z,7Z,10Z,12E,16Z,19Z)-OH(14)); PA(13:0/22:6(4Z,7Z,10Z,13E,15E,19Z)-OH(17)); PA(13:0/22:6(4Z,7Z,11E,13Z,15E,19Z)-2OH(10S,17)); PA(13:0/22:6(4Z,8Z,10Z,13Z,16Z,19Z)-OH(7)); PA(13:0/22:6(5Z,7Z,10Z,13Z,16Z,19Z)-OH(4)); PA(13:0/22:6(5Z,8E,10Z,13Z,15E,19Z)-2OH(7S, 17S)); PA(13:0/5-iso PGF2VI); PA(13:0/6 keto-PGF1alpha); PA(13:0/LTE4); PA(13:0/PGD1); PA(13:0/PGD2); PA(13:0/PGE1); PA(13:0/PGE2); PA(13:0/PGF1alpha); PA(13:0/PGF2alpha); PA(13:0/PGJ2); PA(13:0/TXB2); PA(14:0/18:1(12Z)-2OH(9,10)); PA(14:0/18:1(12Z)-O(9S,10R)); PA(14:0/18:1(9Z)-O(12,13)); PA(14:0/18:2(10E,12Z)+=O(9)); PA(14:0/18:2(9Z,11E)+=O(13)); PA(14:0/18:2(9Z,12Z)); PA(14:0/18:3(10,12,15)-OH(9)); PA(14:0/18:3(6Z,9Z,12Z)); PA(14:0/18:3(9,11,15)-OH(13)); PA(14:0/18:3(9Z,12Z,15Z)); PA(14:0/18:4(6Z,9Z,12Z,15Z)); PA(14:0/20:0); PA(14:0/20:2(11Z,14Z)); PA(14:0/20:3(5Z,11Z,14Z)-O(8,9)); PA(14:0/20:3(5Z,8Z,11Z)); PA(14:0/20:3(5Z,8Z,11Z)-O(14R,15S)); PA(14:0/20:3(5Z,8Z,14Z)-O(11S,12R)); PA(14:0/20:3(6,8,11)-OH(5)); PA(14:0/20:3(8Z,11Z,14Z)); PA(14:0/20:3(8Z,11Z,14Z)-2OH(5,6)); PA(14:0/20:3(8Z,11Z,14Z)-O(5,6)); PA(14:0/20:4(5E,8Z,12Z,14Z)-OH(11R)); PA(14:0/20:4(5Z,7E,11Z,14Z)-OH(9)); PA(14:0/20:4(5Z,8Z,10E,14Z)-OH(12S)); PA(14:0/20:4(5Z,8Z,11Z,13E)+=O(15)); PA(14:0/20:4(5Z,8Z,11Z,13E)-OH(15S)); PA(14:0/20:4(5Z,8Z,11Z,14Z)); PA(14:0/20:4(5Z,8Z,11Z,14Z)-OH(16R)); PA(14:0/20:4(5Z,8Z,11Z,14Z)-OH(17)); PA(14:0/20:4(5Z,8Z,11Z,14Z)-OH(18R)); PA(14:0/20:4(5Z,8Z,11Z,14Z)-OH(19S)); PA(14:0/20:4(5Z,8Z,11Z,14Z)-OH(20)); PA(14:0/20:4(6E,8Z,11Z,13E)-2OH(5S,15S)); PA(14:0/20:4(6E,8Z,11Z,14Z)+=O(5)); PA(14:0/20:4(6E,8Z,11Z,14Z)-OH(5S)); PA(14:0/20:4(6Z,8E,10E,14Z)-2OH(5S,12R)); PA(14:0/20:4(7E,9E,11Z,13E)-3OH(5S,6R,15S)); PA(14:0/20:4(8Z,11Z,14Z,17Z)); PA(14:0/20:4(8Z,11Z,14Z,17Z)-2OH(5S,6R)); PA(14:0/20:5(5Z,8Z,10E,14Z,17Z)-OH(12)); PA(14:0/20:5(5Z,8Z,11Z,14Z,16E)-OH(18)); PA(14:0/20:5(5Z,8Z,11Z,14Z,16E)-OH(18R)); PA(14:0/20:5(5Z,8Z,11Z,14Z,17Z)); PA(14:0/20:5(6E,8Z,11Z,14Z,17Z)-OH(5)); PA(14:0/20:5(7Z,9Z,11E,13E,17Z)-3OH(5,6,15)); PA(14:0/22:0); PA(14:0/22:1(13Z)); PA(14:0/22:2(13Z,16Z)); PA(14:0/22:4(7Z,10Z,13Z,16Z)); PA(14:0/22:5(4Z,7Z,10Z,13Z,16Z)); PA(14:0/22:5(4Z,7Z,10Z,13Z,19Z)-O(16,17)); PA(14:0/22:5(7Z,10Z,13Z,16Z,19Z)); PA(14:0/22:6(4Z,7Z,10Z,12E,16Z,19Z)-OH(14)); PA(14:0/22:6(4Z,7Z,10Z,13E,15E,19Z)-OH(17)); PA(14:0/22:6(4Z,7Z,10Z,13Z,16Z,19Z)); PA(14:0/22:6(4Z,7Z,11E,13Z,15E,19Z)-2OH(10S,17)); PA(14:0/22:6(4Z,8Z,10Z,13Z,16Z,19Z)-OH(7)); PA(14:0/22:6(5Z,7Z,10Z,13Z,16Z,19Z)-OH(4)); PA(14:0/22:6(5Z,8E,10Z,13Z,15E,19Z)-2OH(7S, 17S)); PA(14:0/24:0); PA(14:0/24:1(15Z)); PA(14:0/5-iso PGF2VI); PA(14:0/6 keto-PGF1alpha); PA(14:0/LTE4); PA(14:0/PGD1); PA(14:0/PGD2); PA(14:0/PGE1); PA(14:0/PGE2); PA(14:0/PGF1alpha); PA(14:0/PGF2alpha); PA(14:0/PGJ2); PA(14:0/TXB2); PA(14:1(9Z)/14:0); PA(14:1(9Z)/18:1(12Z)-2OH(9,10)); PA(14:1(9Z)/18:1(12Z)-O(9S,10R)); PA(14:1(9Z)/18:1(9Z)-O(12,13)); PA(14:1(9Z)/18:2(10E,12Z)+=O(9)); PA(14:1(9Z)/18:2(9Z,11E)+=O(13)); PA(14:1(9Z)/18:2(9Z,12Z)); PA(14:1(9Z)/18:3(10,12,15)-OH(9)); PA(14:1(9Z)/18:3(6Z,9Z,12Z)); PA(14:1(9Z)/18:3(9,11,15)-OH(13)); PA(14:1(9Z)/18:3(9Z,12Z,15Z)); PA(14:1(9Z)/18:4(6Z,9Z,12Z,15Z)); PA(14:1(9Z)/20:2(11Z,14Z)); PA(14:1(9Z)/20:3(5Z,11Z,14Z)-O(8,9)); PA(14:1(9Z)/20:3(5Z,8Z,11Z)); PA(14:1(9Z)/20:3(5Z,8Z,11Z)-O(14R,15S)); PA(14:1(9Z)/20:3(5Z,8Z,14Z)-O(11S,12R)); PA(14:1(9Z)/20:3(6,8,11)-OH(5)); PA(14:1(9Z)/20:3(8Z,11Z,14Z)); PA(14:1(9Z)/20:3(8Z,11Z,14Z)-2OH(5,6)); PA(14:1(9Z)/20:3(8Z,11Z,14Z)-O(5,6)); PA(14:1(9Z)/20:4(5E,8Z,12Z,14Z)-OH(11R)); PA(14:1(9Z)/20:4(5Z,7E,11Z,14Z)-OH(9)); PA(14:1(9Z)/20:4(5Z,8Z,10E,14Z)-OH(12S)); PA(14:1(9Z)/20:4(5Z,8Z,11Z,13E)+=O(15)); PA(14:1(9Z)/20:4(5Z,8Z,11Z,13E)-OH(15S)); PA(14:1(9Z)/20:4(5Z,8Z,11Z,14Z)); PA(14:1(9Z)/20:4(5Z,8Z,11Z,14Z)-OH(16R)); PA(14:1(9Z)/20:4(5Z,8Z,11Z,14Z)-OH(17)); PA(14:1(9Z)/20:4(5Z,8Z,11Z,14Z)-OH(18R)); PA(14:1(9Z)/20:4(5Z,8Z,11Z,14Z)-OH(19S)); PA(14:1(9Z)/20:4(5Z,8Z,11Z,14Z)-OH(20)); PA(14:1(9Z)/20:4(6E,8Z,11Z,13E)-2OH(5S,15S)); PA(14:1(9Z)/20:4(6E,8Z,11Z,14Z)+=O(5)); PA(14:1(9Z)/20:4(6E,8Z,11Z,14Z)-OH(5S)); PA(14:1(9Z)/20:4(6Z,8E,10E,14Z)-2OH(5S,12R)); PA(14:1(9Z)/20:4(7E,9E,11Z,13E)-3OH(5S,6R,15S)); PA(14:1(9Z)/20:4(8Z,11Z,14Z,17Z)); PA(14:1(9Z)/20:4(8Z,11Z,14Z,17Z)-2OH(5S,6R)); PA(14:1(9Z)/20:5(5Z,8Z,10E,14Z,17Z)-OH(12)); PA(14:1(9Z)/20:5(5Z,8Z,11Z,14Z,16E)-OH(18)); PA(14:1(9Z)/20:5(5Z,8Z,11Z,14Z,16E)-OH(18R)); PA(14:1(9Z)/20:5(5Z,8Z,11Z,14Z,17Z)); PA(14:1(9Z)/20:5(6E,8Z,11Z,14Z,17Z)-OH(5)); PA(14:1(9Z)/20:5(7Z,9Z,11E,13E,17Z)-3OH(5,6,15)); PA(14:1(9Z)/22:1(13Z)); PA(14:1(9Z)/22:2(13Z,16Z)); PA(14:1(9Z)/22:4(7Z,10Z,13Z,16Z)); PA(14:1(9Z)/22:5(4Z,7Z,10Z,13Z,16Z)); PA(14:1(9Z)/22:5(4Z,7Z,10Z,13Z,19Z)-O(16,17)); PA(14:1(9Z)/22:5(7Z,10Z,13Z,16Z,19Z)); PA(14:1(9Z)/22:6(4Z,7Z,10Z,12E,16Z,19Z)-OH(14)); PA(14:1(9Z)/22:6(4Z,7Z,10Z,13E,15E,19Z)-OH(17)); PA(14:1(9Z)/22:6(4Z,7Z,10Z,13Z,16Z,19Z)); PA(14:1(9Z)/22:6(4Z,7Z,11E,13Z,15E,19Z)-2OH(10S,17)); PA(14:1(9Z)/22:6(4Z,8Z,10Z,13Z,16Z,19Z)-OH(7)); PA(14:1(9Z)/22:6(5Z,7Z,10Z,13Z,16Z,19Z)-OH(4)); PA(14:1(9Z)/22:6(5Z,8E,10Z,13Z,15E,19Z)-2OH(7S, 17S)); PA(14:1(9Z)/24:0); PA(14:1(9Z)/24:1(15Z)); PA(14:1(9Z)/5-iso PGF2VI); PA(14:1(9Z)/6 keto-PGF1alpha); PA(14:1(9Z)/LTE4); PA(14:1(9Z)/PGD1); PA(14:1(9Z)/PGD2); PA(14:1(9Z)/PGE1); PA(14:1(9Z)/PGE2); PA(14:1(9Z)/PGF1alpha); PA(14:1(9Z)/PGF2alpha); PA(14:1(9Z)/PGJ2); PA(14:1(9Z)/TXB2); PA(15:0/14:0); PA(15:0/14:1(9Z)); PA(15:0/18:0); PA(15:0/18:1(12Z)-2OH(9,10)); PA(15:0/18:1(12Z)-O(9S,10R)); PA(15:0/18:1(9Z)-O(12,13)); PA(15:0/18:2(10E,12Z)+=O(9)); PA(15:0/18:2(9Z,11E)+=O(13)); PA(15:0/18:2(9Z,12Z)); PA(15:0/18:3(10,12,15)-OH(9)); PA(15:0/18:3(6Z,9Z,12Z)); PA(15:0/18:3(9,11,15)-OH(13)); PA(15:0/18:3(9Z,12Z,15Z)); PA(15:0/18:4(6Z,9Z,12Z,15Z)); PA(15:0/20:0); PA(15:0/20:2(11Z,14Z)); PA(15:0/20:3(5Z,11Z,14Z)-O(8,9)); PA(15:0/20:3(5Z,8Z,11Z)); PA(15:0/20:3(5Z,8Z,11Z)-O(14R,15S)); PA(15:0/20:3(5Z,8Z,14Z)-O(11S,12R)); PA(15:0/20:3(6,8,11)-OH(5)); PA(15:0/20:3(8Z,11Z,14Z)); PA(15:0/20:3(8Z,11Z,14Z)-2OH(5,6)); PA(15:0/20:3(8Z,11Z,14Z)-O(5,6)); PA(15:0/20:4(5E,8Z,12Z,14Z)-OH(11R)); PA(15:0/20:4(5Z,7E,11Z,14Z)-OH(9)); PA(15:0/20:4(5Z,8Z,10E,14Z)-OH(12S)); PA(15:0/20:4(5Z,8Z,11Z,13E)+=O(15)); PA(15:0/20:4(5Z,8Z,11Z,13E)-OH(15S)); PA(15:0/20:4(5Z,8Z,11Z,14Z)); PA(15:0/20:4(5Z,8Z,11Z,14Z)-OH(16R)); PA(15:0/20:4(5Z,8Z,11Z,14Z)-OH(17)); PA(15:0/20:4(5Z,8Z,11Z,14Z)-OH(18R)); PA(15:0/20:4(5Z,8Z,11Z,14Z)-OH(19S)); PA(15:0/20:4(5Z,8Z,11Z,14Z)-OH(20)); PA(15:0/20:4(6E,8Z,11Z,13E)-2OH(5S,15S)); PA(15:0/20:4(6E,8Z,11Z,14Z)+=O(5)); PA(15:0/20:4(6E,8Z,11Z,14Z)-OH(5S)); PA(15:0/20:4(6Z,8E,10E,14Z)-2OH(5S,12R)); PA(15:0/20:4(7E,9E,11Z,13E)-3OH(5S,6R,15S)); PA(15:0/20:4(8Z,11Z,14Z,17Z)); PA(15:0/20:4(8Z,11Z,14Z,17Z)-2OH(5S,6R)); PA(15:0/20:5(5Z,8Z,10E,14Z,17Z)-OH(12)); PA(15:0/20:5(5Z,8Z,11Z,14Z,16E)-OH(18)); PA(15:0/20:5(5Z,8Z,11Z,14Z,16E)-OH(18R)); PA(15:0/20:5(5Z,8Z,11Z,14Z,17Z)); PA(15:0/20:5(6E,8Z,11Z,14Z,17Z)-OH(5)); PA(15:0/20:5(7Z,9Z,11E,13E,17Z)-3OH(5,6,15)); PA(15:0/22:0); PA(15:0/22:1(13Z)); PA(15:0/22:2(13Z,16Z)); PA(15:0/22:4(7Z,10Z,13Z,16Z)); PA(15:0/22:5(4Z,7Z,10Z,13Z,16Z)); PA(15:0/22:5(4Z,7Z,10Z,13Z,19Z)-O(16,17)); PA(15:0/22:5(7Z,10Z,13Z,16Z,19Z)); PA(15:0/22:6(4Z,7Z,10Z,12E,16Z,19Z)-OH(14)); PA(15:0/22:6(4Z,7Z,10Z,13E,15E,19Z)-OH(17)); PA(15:0/22:6(4Z,7Z,10Z,13Z,16Z,19Z)); PA(15:0/22:6(4Z,7Z,11E,13Z,15E,19Z)-2OH(10S,17)); PA(15:0/22:6(4Z,8Z,10Z,13Z,16Z,19Z)-OH(7)); PA(15:0/22:6(5Z,7Z,10Z,13Z,16Z,19Z)-OH(4)); PA(15:0/22:6(5Z,8E,10Z,13Z,15E,19Z)-2OH(7S, 17S)); PA(15:0/24:0); PA(15:0/24:1(15Z)); PA(15:0/5-iso PGF2VI); PA(15:0/6 keto-PGF1alpha); PA(15:0/LTE4); PA(15:0/PGD1); PA(15:0/PGD2); PA(15:0/PGE1); PA(15:0/PGE2); PA(15:0/PGF1alpha); PA(15:0/PGF2alpha); PA(15:0/PGJ2); PA(15:0/TXB2); PA(16:0/14:0); PA(16:0/14:1(9Z)); PA(16:0/15:0); PA(16:0/18:1(12Z)-2OH(9,10)); PA(16:0/18:1(12Z)-O(9S,10R)); PA(16:0/18:1(9Z)-O(12,13)); PA(16:0/18:2(10E,12Z)+=O(9)); PA(16:0/18:2(9Z,11E)+=O(13)); PA(16:0/18:3(10,12,15)-OH(9)); PA(16:0/18:3(6Z,9Z,12Z)); PA(16:0/18:3(9,11,15)-OH(13)); PA(16:0/18:3(9Z,12Z,15Z)); PA(16:0/18:4(6Z,9Z,12Z,15Z)); PA(16:0/20:0); PA(16:0/20:2(11Z,14Z)); PA(16:0/20:3(5Z,11Z,14Z)-O(8,9)); PA(16:0/20:3(5Z,8Z,11Z)); PA(16:0/20:3(5Z,8Z,11Z)-O(14R,15S)); PA(16:0/20:3(5Z,8Z,14Z)-O(11S,12R)); PA(16:0/20:3(6,8,11)-OH(5)); PA(16:0/20:3(8Z,11Z,14Z)); PA(16:0/20:3(8Z,11Z,14Z)-2OH(5,6)); PA(16:0/20:3(8Z,11Z,14Z)-O(5,6)); PA(16:0/20:4(5E,8Z,12Z,14Z)-OH(11R)); PA(16:0/20:4(5Z,7E,11Z,14Z)-OH(9)); PA(16:0/20:4(5Z,8Z,10E,14Z)-OH(12S)); PA(16:0/20:4(5Z,8Z,11Z,13E)+=O(15)); PA(16:0/20:4(5Z,8Z,11Z,13E)-OH(15S)); PA(16:0/20:4(5Z,8Z,11Z,14Z)); PA(16:0/20:4(5Z,8Z,11Z,14Z)-OH(16R)); PA(16:0/20:4(5Z,8Z,11Z,14Z)-OH(17)); PA(16:0/20:4(5Z,8Z,11Z,14Z)-OH(18R)); PA(16:0/20:4(5Z,8Z,11Z,14Z)-OH(19S)); PA(16:0/20:4(5Z,8Z,11Z,14Z)-OH(20)); PA(16:0/20:4(6E,8Z,11Z,13E)-2OH(5S,15S)); PA(16:0/20:4(6E,8Z,11Z,14Z)+=O(5)); PA(16:0/20:4(6E,8Z,11Z,14Z)-OH(5S)); PA(16:0/20:4(6Z,8E,10E,14Z)-2OH(5S,12R)); PA(16:0/20:4(7E,9E,11Z,13E)-3OH(5S,6R,15S)); PA(16:0/20:4(8Z,11Z,14Z,17Z)); PA(16:0/20:4(8Z,11Z,14Z,17Z)-2OH(5S,6R)); PA(16:0/20:5(5Z,8Z,10E,14Z,17Z)-OH(12)); PA(16:0/20:5(5Z,8Z,11Z,14Z,16E)-OH(18)); PA(16:0/20:5(5Z,8Z,11Z,14Z,16E)-OH(18R)); PA(16:0/20:5(5Z,8Z,11Z,14Z,17Z)); PA(16:0/20:5(6E,8Z,11Z,14Z,17Z)-OH(5)); PA(16:0/20:5(7Z,9Z,11E,13E,17Z)-3OH(5,6,15)); PA(16:0/22:0); PA(16:0/22:1(13Z)); PA(16:0/22:2(13Z,16Z)); PA(16:0/22:4(7Z,10Z,13Z,16Z)); PA(16:0/22:5(4Z,7Z,10Z,13Z,16Z)); PA(16:0/22:5(4Z,7Z,10Z,13Z,19Z)-O(16,17)); PA(16:0/22:5(7Z,10Z,13Z,16Z,19Z)); PA(16:0/22:6(4Z,7Z,10Z,12E,16Z,19Z)-OH(14)); PA(16:0/22:6(4Z,7Z,10Z,13E,15E,19Z)-OH(17)); PA(16:0/22:6(4Z,7Z,10Z,13Z,16Z,19Z)); PA(16:0/22:6(4Z,7Z,11E,13Z,15E,19Z)-2OH(10S,17)); PA(16:0/22:6(4Z,8Z,10Z,13Z,16Z,19Z)-OH(7)); PA(16:0/22:6(5Z,7Z,10Z,13Z,16Z,19Z)-OH(4)); PA(16:0/22:6(5Z,8E,10Z,13Z,15E,19Z)-2OH(7S, 17S)); PA(16:0/24:0); PA(16:0/24:1(15Z)); PA(16:0/5-iso PGF2VI); PA(16:0/6 keto-PGF1alpha); PA(16:0/LTE4); PA(16:0/PGD1); PA(16:0/PGD2); PA(16:0/PGE1); PA(16:0/PGE2); PA(16:0/PGF1alpha); PA(16:0/PGF2alpha); PA(16:0/PGJ2); PA(16:0/TXB2); PA(16:1(9Z)/14:0); PA(16:1(9Z)/14:1(9Z)); PA(16:1(9Z)/15:0); PA(16:1(9Z)/16:0); PA(16:1(9Z)/18:1(12Z)-2OH(9,10)); PA(16:1(9Z)/18:1(12Z)-O(9S,10R)); PA(16:1(9Z)/18:1(9Z)-O(12,13)); PA(16:1(9Z)/18:2(10E,12Z)+=O(9)); PA(16:1(9Z)/18:2(9Z,11E)+=O(13)); PA(16:1(9Z)/18:2(9Z,12Z)); PA(16:1(9Z)/18:3(10,12,15)-OH(9)); PA(16:1(9Z)/18:3(6Z,9Z,12Z)); PA(16:1(9Z)/18:3(9,11,15)-OH(13)); PA(16:1(9Z)/18:3(9Z,12Z,15Z)); PA(16:1(9Z)/18:4(6Z,9Z,12Z,15Z)); PA(16:1(9Z)/20:2(11Z,14Z)); PA(16:1(9Z)/20:3(5Z,11Z,14Z)-O(8,9)); PA(16:1(9Z)/20:3(5Z,8Z,11Z)); PA(16:1(9Z)/20:3(5Z,8Z,11Z)-O(14R,15S)); PA(16:1(9Z)/20:3(5Z,8Z,14Z)-O(11S,12R)); PA(16:1(9Z)/20:3(6,8,11)-OH(5)); PA(16:1(9Z)/20:3(8Z,11Z,14Z)); PA(16:1(9Z)/20:3(8Z,11Z,14Z)-2OH(5,6)); PA(16:1(9Z)/20:3(8Z,11Z,14Z)-O(5,6)); PA(16:1(9Z)/20:4(5E,8Z,12Z,14Z)-OH(11R)); PA(16:1(9Z)/20:4(5Z,7E,11Z,14Z)-OH(9)); PA(16:1(9Z)/20:4(5Z,8Z,10E,14Z)-OH(12S)); PA(16:1(9Z)/20:4(5Z,8Z,11Z,13E)+=O(15)); PA(16:1(9Z)/20:4(5Z,8Z,11Z,13E)-OH(15S)); PA(16:1(9Z)/20:4(5Z,8Z,11Z,14Z)); PA(16:1(9Z)/20:4(5Z,8Z,11Z,14Z)-OH(16R)); PA(16:1(9Z)/20:4(5Z,8Z,11Z,14Z)-OH(17)); PA(16:1(9Z)/20:4(5Z,8Z,11Z,14Z)-OH(18R)); PA(16:1(9Z)/20:4(5Z,8Z,11Z,14Z)-OH(19S)); PA(16:1(9Z)/20:4(5Z,8Z,11Z,14Z)-OH(20)); PA(16:1(9Z)/20:4(6E,8Z,11Z,13E)-2OH(5S,15S)); PA(16:1(9Z)/20:4(6E,8Z,11Z,14Z)+=O(5)); PA(16:1(9Z)/20:4(6E,8Z,11Z,14Z)-OH(5S)); PA(16:1(9Z)/20:4(6Z,8E,10E,14Z)-2OH(5S,12R)); PA(16:1(9Z)/20:4(7E,9E,11Z,13E)-3OH(5S,6R,15S)); PA(16:1(9Z)/20:4(8Z,11Z,14Z,17Z)); PA(16:1(9Z)/20:4(8Z,11Z,14Z,17Z)-2OH(5S,6R)); PA(16:1(9Z)/20:5(5Z,8Z,10E,14Z,17Z)-OH(12)); PA(16:1(9Z)/20:5(5Z,8Z,11Z,14Z,16E)-OH(18)); PA(16:1(9Z)/20:5(5Z,8Z,11Z,14Z,16E)-OH(18R)); PA(16:1(9Z)/20:5(5Z,8Z,11Z,14Z,17Z)); PA(16:1(9Z)/20:5(6E,8Z,11Z,14Z,17Z)-OH(5)); PA(16:1(9Z)/20:5(7Z,9Z,11E,13E,17Z)-3OH(5,6,15)); PA(16:1(9Z)/22:0); PA(16:1(9Z)/22:1(13Z)); PA(16:1(9Z)/22:2(13Z,16Z)); PA(16:1(9Z)/22:4(7Z,10Z,13Z,16Z)); PA(16:1(9Z)/22:5(4Z,7Z,10Z,13Z,16Z)); PA(16:1(9Z)/22:5(4Z,7Z,10Z,13Z,19Z)-O(16,17)); PA(16:1(9Z)/22:5(7Z,10Z,13Z,16Z,19Z)); PA(16:1(9Z)/22:6(4Z,7Z,10Z,12E,16Z,19Z)-OH(14)); PA(16:1(9Z)/22:6(4Z,7Z,10Z,13E,15E,19Z)-OH(17)); PA(16:1(9Z)/22:6(4Z,7Z,10Z,13Z,16Z,19Z)); PA(16:1(9Z)/22:6(4Z,7Z,11E,13Z,15E,19Z)-2OH(10S,17)); PA(16:1(9Z)/22:6(4Z,8Z,10Z,13Z,16Z,19Z)-OH(7)); PA(16:1(9Z)/22:6(5Z,7Z,10Z,13Z,16Z,19Z)-OH(4)); PA(16:1(9Z)/22:6(5Z,8E,10Z,13Z,15E,19Z)-2OH(7S, 17S)); PA(16:1(9Z)/24:0); PA(16:1(9Z)/24:1(15Z)); PA(16:1(9Z)/5-iso PGF2VI); PA(16:1(9Z)/6 keto-PGF1alpha); PA(16:1(9Z)/LTE4); PA(16:1(9Z)/PGD1); PA(16:1(9Z)/PGD2); PA(16:1(9Z)/PGE1); PA(16:1(9Z)/PGE2); PA(16:1(9Z)/PGF1alpha); PA(16:1(9Z)/PGF2alpha); PA(16:1(9Z)/PGJ2); PA(16:1(9Z)/TXB2); PA(17:0/18:1(12Z)-2OH(9,10)); PA(17:0/18:1(12Z)-O(9S,10R)); PA(17:0/18:1(9Z)-O(12,13)); PA(17:0/18:2(10E,12Z)+=O(9)); PA(17:0/18:2(9Z,11E)+=O(13)); PA(17:0/18:3(10,12,15)-OH(9)); PA(17:0/18:3(9,11,15)-OH(13)); PA(17:0/20:3(5Z,11Z,14Z)-O(8,9)); PA(17:0/20:3(5Z,8Z,11Z)-O(14R,15S)); PA(17:0/20:3(5Z,8Z,14Z)-O(11S,12R)); PA(17:0/20:3(6,8,11)-OH(5)); PA(17:0/20:3(8Z,11Z,14Z)-2OH(5,6)); PA(17:0/20:3(8Z,11Z,14Z)-O(5,6)); PA(17:0/20:4(5E,8Z,12Z,14Z)-OH(11R)); PA(17:0/20:4(5Z,7E,11Z,14Z)-OH(9)); PA(17:0/20:4(5Z,8Z,10E,14Z)-OH(12S)); PA(17:0/20:4(5Z,8Z,11Z,13E)+=O(15)); PA(17:0/20:4(5Z,8Z,11Z,13E)-OH(15S)); PA(17:0/20:4(5Z,8Z,11Z,14Z)-OH(16R)); PA(17:0/20:4(5Z,8Z,11Z,14Z)-OH(17)); PA(17:0/20:4(5Z,8Z,11Z,14Z)-OH(18R)); PA(17:0/20:4(5Z,8Z,11Z,14Z)-OH(19S)); PA(17:0/20:4(5Z,8Z,11Z,14Z)-OH(20)); PA(17:0/20:4(6E,8Z,11Z,13E)-2OH(5S,15S)); PA(17:0/20:4(6E,8Z,11Z,14Z)+=O(5)); PA(17:0/20:4(6E,8Z,11Z,14Z)-OH(5S)); PA(17:0/20:4(6Z,8E,10E,14Z)-2OH(5S,12R)); PA(17:0/20:4(7E,9E,11Z,13E)-3OH(5S,6R,15S)); PA(17:0/20:4(8Z,11Z,14Z,17Z)-2OH(5S,6R)); PA(17:0/20:5(5Z,8Z,10E,14Z,17Z)-OH(12)); PA(17:0/20:5(5Z,8Z,11Z,14Z,16E)-OH(18)); PA(17:0/20:5(5Z,8Z,11Z,14Z,16E)-OH(18R)); PA(17:0/20:5(6E,8Z,11Z,14Z,17Z)-OH(5)); PA(17:0/20:5(7Z,9Z,11E,13E,17Z)-3OH(5,6,15)); PA(17:0/22:5(4Z,7Z,10Z,13Z,19Z)-O(16,17)); PA(17:0/22:6(4Z,7Z,10Z,12E,16Z,19Z)-OH(14)); PA(17:0/22:6(4Z,7Z,10Z,13E,15E,19Z)-OH(17)); PA(17:0/22:6(4Z,7Z,11E,13Z,15E,19Z)-2OH(10S,17)); PA(17:0/22:6(4Z,8Z,10Z,13Z,16Z,19Z)-OH(7)); PA(17:0/22:6(5Z,7Z,10Z,13Z,16Z,19Z)-OH(4)); PA(17:0/22:6(5Z,8E,10Z,13Z,15E,19Z)-2OH(7S, 17S)); PA(17:0/5-iso PGF2VI); PA(17:0/6 keto-PGF1alpha); PA(17:0/LTE4); PA(17:0/PGD1); PA(17:0/PGD2); PA(17:0/PGE1); PA(17:0/PGE2); PA(17:0/PGF1alpha); PA(17:0/PGF2alpha); PA(17:0/PGJ2); PA(17:0/TXB2); PA(18:0/14:0); PA(18:0/14:1(9Z)); PA(18:0/15:0); PA(18:0/16:0); PA(18:0/16:1(9Z)); PA(18:0/18:1(12Z)-2OH(9,10)); PA(18:0/18:1(12Z)-O(9S,10R)); PA(18:0/18:1(9Z)-O(12,13)); PA(18:0/18:2(10E,12Z)+=O(9)); PA(18:0/18:2(9Z,11E)+=O(13)); PA(18:0/18:3(10,12,15)-OH(9)); PA(18:0/18:3(6Z,9Z,12Z)); PA(18:0/18:3(9,11,15)-OH(13)); PA(18:0/18:3(9Z,12Z,15Z)); PA(18:0/18:4(6Z,9Z,12Z,15Z)); PA(18:0/20:0); PA(18:0/20:1(11Z)); PA(18:0/20:2(11Z,14Z)); PA(18:0/20:3(5Z,11Z,14Z)-O(8,9)); PA(18:0/20:3(5Z,8Z,11Z)); PA(18:0/20:3(5Z,8Z,11Z)-O(14R,15S)); PA(18:0/20:3(5Z,8Z,14Z)-O(11S,12R)); PA(18:0/20:3(6,8,11)-OH(5)); PA(18:0/20:3(8Z,11Z,14Z)); PA(18:0/20:3(8Z,11Z,14Z)-2OH(5,6)); PA(18:0/20:3(8Z,11Z,14Z)-O(5,6)); PA(18:0/20:4(5E,8Z,12Z,14Z)-OH(11R)); PA(18:0/20:4(5Z,7E,11Z,14Z)-OH(9)); PA(18:0/20:4(5Z,8Z,10E,14Z)-OH(12S)); PA(18:0/20:4(5Z,8Z,11Z,13E)+=O(15)); PA(18:0/20:4(5Z,8Z,11Z,13E)-OH(15S)); PA(18:0/20:4(5Z,8Z,11Z,14Z)); PA(18:0/20:4(5Z,8Z,11Z,14Z)-OH(16R)); PA(18:0/20:4(5Z,8Z,11Z,14Z)-OH(17)); PA(18:0/20:4(5Z,8Z,11Z,14Z)-OH(18R)); PA(18:0/20:4(5Z,8Z,11Z,14Z)-OH(19S)); PA(18:0/20:4(5Z,8Z,11Z,14Z)-OH(20)); PA(18:0/20:4(6E,8Z,11Z,13E)-2OH(5S,15S)); PA(18:0/20:4(6E,8Z,11Z,14Z)+=O(5)); PA(18:0/20:4(6E,8Z,11Z,14Z)-OH(5S)); PA(18:0/20:4(6Z,8E,10E,14Z)-2OH(5S,12R)); PA(18:0/20:4(7E,9E,11Z,13E)-3OH(5S,6R,15S)); PA(18:0/20:4(8Z,11Z,14Z,17Z)); PA(18:0/20:4(8Z,11Z,14Z,17Z)-2OH(5S,6R)); PA(18:0/20:5(5Z,8Z,10E,14Z,17Z)-OH(12)); PA(18:0/20:5(5Z,8Z,11Z,14Z,16E)-OH(18)); PA(18:0/20:5(5Z,8Z,11Z,14Z,16E)-OH(18R)); PA(18:0/20:5(5Z,8Z,11Z,14Z,17Z)); PA(18:0/20:5(6E,8Z,11Z,14Z,17Z)-OH(5)); PA(18:0/20:5(7Z,9Z,11E,13E,17Z)-3OH(5,6,15)); PA(18:0/22:0); PA(18:0/22:1(13Z)); PA(18:0/22:2(13Z,16Z)); PA(18:0/22:4(7Z,10Z,13Z,16Z)); PA(18:0/22:5(4Z,7Z,10Z,13Z,16Z)); PA(18:0/22:5(4Z,7Z,10Z,13Z,19Z)-O(16,17)); PA(18:0/22:5(7Z,10Z,13Z,16Z,19Z)); PA(18:0/22:6(4Z,7Z,10Z,12E,16Z,19Z)-OH(14)); PA(18:0/22:6(4Z,7Z,10Z,13E,15E,19Z)-OH(17)); PA(18:0/22:6(4Z,7Z,10Z,13Z,16Z,19Z)); PA(18:0/22:6(4Z,7Z,11E,13Z,15E,19Z)-2OH(10S,17)); PA(18:0/22:6(4Z,8Z,10Z,13Z,16Z,19Z)-OH(7)); PA(18:0/22:6(5Z,7Z,10Z,13Z,16Z,19Z)-OH(4)); PA(18:0/22:6(5Z,8E,10Z,13Z,15E,19Z)-2OH(7S, 17S)); PA(18:0/24:0); PA(18:0/24:1(15Z)); PA(18:0/5-iso PGF2VI); PA(18:0/6 keto-PGF1alpha); PA(18:0/LTE4); PA(18:0/PGD1); PA(18:0/PGD2); PA(18:0/PGE1); PA(18:0/PGE2); PA(18:0/PGF1alpha); PA(18:0/PGF2alpha); PA(18:0/PGJ2); PA(18:0/TXB2); PA(18:1(11Z)/14:0); PA(18:1(11Z)/14:1(9Z)); PA(18:1(11Z)/15:0); PA(18:1(11Z)/16:0); PA(18:1(11Z)/16:1(9Z)); PA(18:1(11Z)/18:0); PA(18:1(11Z)/18:1(12Z)-2OH(9,10)); PA(18:1(11Z)/18:1(12Z)-O(9S,10R)); PA(18:1(11Z)/18:1(9Z)-O(12,13)); PA(18:1(11Z)/18:2(10E,12Z)+=O(9)); PA(18:1(11Z)/18:2(9Z,11E)+=O(13)); PA(18:1(11Z)/18:2(9Z,12Z)); PA(18:1(11Z)/18:3(10,12,15)-OH(9)); PA(18:1(11Z)/18:3(6Z,9Z,12Z)); PA(18:1(11Z)/18:3(9,11,15)-OH(13)); PA(18:1(11Z)/18:3(9Z,12Z,15Z)); PA(18:1(11Z)/18:4(6Z,9Z,12Z,15Z)); PA(18:1(11Z)/20:0); PA(18:1(11Z)/20:1(11Z)); PA(18:1(11Z)/20:2(11Z,14Z)); PA(18:1(11Z)/20:3(5Z,11Z,14Z)-O(8,9)); PA(18:1(11Z)/20:3(5Z,8Z,11Z)); PA(18:1(11Z)/20:3(5Z,8Z,11Z)-O(14R,15S)); PA(18:1(11Z)/20:3(5Z,8Z,14Z)-O(11S,12R)); PA(18:1(11Z)/20:3(6,8,11)-OH(5)); PA(18:1(11Z)/20:3(8Z,11Z,14Z)); PA(18:1(11Z)/20:3(8Z,11Z,14Z)-2OH(5,6)); PA(18:1(11Z)/20:3(8Z,11Z,14Z)-O(5,6)); PA(18:1(11Z)/20:4(5E,8Z,12Z,14Z)-OH(11R)); PA(18:1(11Z)/20:4(5Z,7E,11Z,14Z)-OH(9)); PA(18:1(11Z)/20:4(5Z,8Z,10E,14Z)-OH(12S))

Protein: Probable phospholipid-transporting ATPase IM (gene ATP8B4, UniProt Q8TF62, HMDBP01463, locus 15q21.2); also called ATPase class I type 8B member 4 (part 12 of 22)